purine nucleobases degradation II (anaerobic) in an organism or community that the file does not name
Subsystem of filtered-Reactions.tbl (DriesClose/Validation-PaRMMoSaHN), a genome-scale metabolic model of an organism or community that the file does not name. It holds 9 reactions and 7 genes.

reaction | equation | compartment | EC | gene rule | PMID
acetyl-CoA:phosphate acetyltransferase | Phosphate + Acetyl-CoA <=> CoA + Acetylphosphate | cytosol | 2.3.1.8 | KDHFCO_04030 | -
ATP:acetate phosphotransferase | ATP + Acetate <=> ADP + Acetylphosphate | cytosol | 2.7.2.1 | KDHFCO_11885 or KDHFCO_11890 | -
5,10-methylenetetrahydrofolate:NADP+ oxidoreductase | NADP + 5-10-Methylenetetrahydrofolate <=> NADPH + 5-10-Methenyltetrahydrofolate | cytosol | 1.5.1.5 | KDHFCO_08795 | -
5,10-Methenyltetrahydrofolate 5-hydrolase(decyclizing) | H2O + 5-10-Methenyltetrahydrofolate <=> H+ + 10-Formyltetrahydrofolate | cytosol | 3.5.4.9 | KDHFCO_08795 | -
L-serine ammonia-lyase | L-Serine => Pyruvate + NH3 | cytosol | 4.3.1.19, 4.2.1.16 | KDHFCO_09000 and KDHFCO_09005 | -
L-Serine hydro-lyase (deaminating) | L-Serine <=> H2O + Dehydroalanine | cytosol | 4.3.1.17, 4.2.1.13 | KDHFCO_09000 and KDHFCO_09005 | -
2-Aminoacrylate aminohydrolase | H2O + Dehydroalanine => Pyruvate + NH3 | cytosol | 4.3.1.17, 4.2.1.13 | KDHFCO_09000 and KDHFCO_09005 | -
5,10-Methylenetetrahydrofolate:glycine hydroxymethyltransferase | H2O + Glycine + 5-10-Methylenetetrahydrofolate <=> L-Serine + Tetrahydrofolate | cytosol | 2.1.2.1 | KDHFCO_02995 | -
5,10-methylenetetrahydromethanopterin:glycine hydroxymethyltransferase | L-Serine + H4MPT => H2O + Glycine + 5,10-Methylenetetrahydromethanopterin | cytosol | 2.1.2.1 | KDHFCO_02995 | -